One subsystem of blankName (saracardoso/Metabolic_Models), a genome-scale metabolic model of Homo sapiens: 3 reactions and 3 genes.

- 5 H+ + heme + 3 NADPH + 3 O2 => biliverdin + CO + Fe2+ + 3 H2O + 3 NADP+ in the cytosol. Heme Oxygenase 1 (EC 1.14.99.3), encoded by HMOX1 or HMOX2. PMID 16356137.
- bilirubin-monoglucuronoside + UDP-glucuronate => bilirubin-bisglucuronoside + UDP in the endoplasmic reticulum. Bilirubin Di-Glucuronide Production, encoded by UGT1A8. PMID 6806320, 19880533. Closed in the default model.
- bilirubin + UDP-glucuronate <=> bilirubin-monoglucuronoside + UDP in the cytosol. UDP-Glucuronosyltransferase 1-10 Precursor, Cytosol, no gene assigned. PMID 21749716.

Genes: HMOX1, HMOX2, UGT1A8

Subsystem: Heme degradation